RehMBEL1391 (m-jahn/genome-scale-models): Anaplerotic Reactions
Organism: Cupriavidus necator H16
8 reactions and 8 genes.

1. inorganic triphosphatase, EC 3.6.1.25
   Inorganic triphosphate + H2O -> 2 H+ + Diphosphate + Phosphate  (cytosol)

2. inorganic diphosphatase, EC 3.6.1.1
   H2O + Diphosphate -> H+ + 2 Phosphate  (cytosol)
   Genes: H16_A0746

3. Isocitrate lyase, EC 4.1.3.1
   Isocitrate -> Glyoxylate + Succinate  (cytosol)
   Genes: H16_A2227 or H16_A2211

4. malate synthase, EC 4.1.3.2, 2.3.3.9
   H2O + Acetyl-CoA + Glyoxylate -> CoA + L-Malate + H+  (cytosol)
   Genes: H16_A2217

5. malic enzyme (NAD), EC 1.1.1.38
   L-Malate + NAD+ -> CO2 + Nicotinamide adenine dinucleotide -reduced + Pyruvate  (cytosol)
   Genes: H16_A3153

6. malic enzyme (NADP), EC 1.1.1.40
   NADP+ + L-Malate -> Pyruvate + Nicotinamide adenine dinucleotide phosphate -reduced + CO2  (cytosol)
   Genes: H16_A1002

7. phosphoenolpyruvate carboxykinase, EC 4.1.1.32
   ATP + H+ + Oxaloacetate -> ADP + Phosphoenolpyruvate + CO2  (cytosol)
   Genes: H16_A3711

8. phosphoenolpyruvate carboxylase, EC 4.1.1.31
   CO2 + H2O + Phosphoenolpyruvate -> H+ + Oxaloacetate + Phosphate  (cytosol)
   Genes: H16_A2921